Glycine, serine, alanine, and threonine metabolism in Bacteroides fluxus YIT 12057
Subsystem of EMBL GEMs Bacteroides fluxus YIT 12057, a genome-scale metabolic model of Bacteroides fluxus YIT 12057. It holds 3 reactions and 3 genes.
The model file names no subsystems; reactions are grouped by the subsystem or pathway that their identifiers have in BiGG, VMH, KEGG or MetaCyc, so a group may be only a fragment of its pathway.

reaction | equation | compartment | EC | gene rule | PMID
GLYATi: Glycine C acetyltransferase  irreversible | L-2-Amino-3-oxobutanoate + CoA -> Acetyl-CoA + Glycine | cytosol | 2.3.1.37 | kbl [WP_009124184_1] | -
THRA2i: L-allo-Threonine Aldolase | L-Allo-threonine -> Acetaldehyde + Glycine | cytosol | 4.1.2.5 | HMPREF9446_RS00530 [WP_009123481_1] or glyA [WP_009125864_1] | -
THRAi: Threonine aldolase | L-Threonine -> Acetaldehyde + Glycine | cytosol | 4.1.2.5 | HMPREF9446_RS00530 [WP_009123481_1] or glyA [WP_009125864_1] | -

Genes: kbl, HMPREF9446_RS00530, glyA